1316408.3 (emmamglass/PATHGENN): Tryptophan metabolism
Organism: Streptococcus sp. HSISM1
7 reactions and 6 genes.
The model file names no subsystems; reactions are grouped by the subsystem or pathway that their identifiers have in BiGG, VMH, KEGG or MetaCyc, so a group may be only a fragment of its pathway.
The model names genes by KEGG entries, such as pcm:AY601_2531. These are probably homologs, not this organism's own genes.

reaction | equation | compartment | EC | gene rule | PMID
Acetyl-CoA:aralkylamine N-acetyltransferase | Serotonin + Acetyl-CoA => N-Acetylserotonin + CoA + H+ | cytosol | 2.3.1.87 | pcm:AY601_2531 | -
Indole Acetamide Hydrolase | Indole-3-acetamide + H2O => Indoleacetate + NH3 | cytosol | 3.5.1.4 | vei:Veis_0353 or lagg:B0E33_10030 | -
2-Aminomuconate Aminohydrolase | o-Aminomuconate + H2O => 4-Oxalocrotonate + NH3 | cytosol | 3.5.99.5 | mmai:sS8_3505 | -
Hydorogen-peroxide:hydrogen-peroxide oxidoreductase | 2 3-Hydroxyanthranilate + 4 O2 => 2 O2- + Cinnavalininate + 2 H2O2 + 2 H+ | cytosol | 1.11.1.21, 1.11.1.6 | rsa:RSal33209_0845 | -
Arylformamidase | N-Formylkynurenine + H2O <=> L-Kynurenine + Formate + H+ | cytosol | 3.5.1.9 | smu:SMU_1172c | -
Aryl-formylamine amidohydrolase | 5-Hydroxy-N-formylkynurenine + H2O <=> 5-Hydroxykynurenine + Formate + H+ | cytosol | 3.5.1.9 | smu:SMU_1172c | -
N-Formylanthranilate amidohydrolase | Formylanthranilate + H2O <=> Formate + H+ + Anthranilate | cytosol | 3.5.1.9 | smu:SMU_1172c | -